Galactose metabolism in Filifactor alocis ATCC 35896
Subsystem of 546269.21 (emmamglass/ProbioticsAndWomensHealth), a genome-scale metabolic model of Filifactor alocis ATCC 35896. It holds 4 reactions and 1 gene.
The model file names no subsystems; reactions are grouped by the subsystem or pathway that their identifiers have in BiGG, VMH, KEGG or MetaCyc, so a group may be only a fragment of its pathway.
Identifiers like faa:HMPREF0389_00386 are KEGG genes, often of other species, which seem to stand in for this genome's matching genes.

- D-Tagatose 6-phosphate + CTP <-> D-Tagatose 1,6-biphosphate + H+ + CDP in the cytosol. CTP:D-Tagatose 6-phosphate 1-phosphotransferase (EC 2.7.1.11), encoded by faa:HMPREF0389_00386.
- ITP + D-Tagatose 6-phosphate <-> IDP + H+ + D-Tagatose 1,6-biphosphate in the cytosol. ITP:D-Tagatose 6-phosphate 1-phosphotransferase (EC 2.7.1.11), encoded by faa:HMPREF0389_00386.
- UTP + D-Tagatose 6-phosphate <-> UDP + H+ + D-Tagatose 1,6-biphosphate in the cytosol. UTP:D-Tagatose 6-phosphate 1-phosphotransferase (EC 2.7.1.11), encoded by faa:HMPREF0389_00386.
- ATP + D-Tagatose 6-phosphate <-> ADP + H+ + D-Tagatose 1,6-biphosphate in the cytosol. ATP:D-tagatose-6-phosphate 1-phosphotransferase (EC 2.7.1.11, 2.7.1.144, 2.7.1.56), encoded by faa:HMPREF0389_00386.